One subsystem of Path2Models BMID000000142771, a genome-scale metabolic model of Helicobacter pylori Puno135: 1 reaction and 1 gene.
The model assigns no subsystems; reactions are grouped by the KEGG pathway of their KEGG reaction, so a group may be only a fragment of its pathway. Arrows are two-way because the pipeline did not curate directions.

reaction | equation | compartment | EC | gene rule | PMID
butanoyl-CoA:acetyl-CoA C-butanoyltransferase | CoA + 3-oxohexanoyl-CoA <-> acetyl-CoA(4-) + butanoyl-CoA | intracellular | 2.3.1.155, 2.3.1.16, 2.3.1.9 | HPPN135_03400 | -

Subsystem: Fatty acid elongation